MAGs_co_12129 (ParkinsonLab/ChickenGIT_modeling): phosphopantothenate biosynthesis I
Organism: an organism or community that the file does not name
3 reactions and 1 gene.

1. ATP:pantothenate 4'-phosphotransferase, EC 2.7.1.33
   ATP + Pantetheine => ADP + H+ + Phosphopantetheine  (cytosol)
   Genes: MAGs_co_12129_fna1_46048_46812

2. ATP:pantothenate 4'-phosphotransferase, EC 2.7.1.33
   ATP + N-Pantothenoylcysteine => ADP + H+ + (R)-4'-Phosphopantothenoyl-L-cysteine  (cytosol)
   Genes: MAGs_co_12129_fna1_46048_46812

3. ATP:pantothenate 4'-phosphotransferase, EC 2.7.1.33
   ATP + PAN => ADP + H+ + 4-phosphopantothenate  (cytosol)
   Genes: MAGs_co_12129_fna1_46048_46812